Cardiolipin Biosynthesis CL(10:0/12:0/15:0/18:2(9Z,11Z)) (SMP0598358)

Organism: Rattus norvegicus
Category: Metabolite Pathway / Metabolic
Propagated by homology from SMP0176524

Summary:
Cardiolipin (CL) is an important component of the inner mitochondrial membrane where it constitutes about 20% of the total lipid composition. It is essential for the optimal function of numerous enzymes that are involved in mitochondrial energy metabolism (Wikipedia). Cardiolipin biosynthesis occurs mainly in the mitochondria, but there also exists an alternative synthesis route for CDP-diacylglycerol that takes place in the endoplasmic reticulum. This second route may supplement this pathway. All membrane-localized enzymes are coloured dark green in the image. First, dihydroxyacetone phosphate (or glycerone phosphate) from glycolysis is used by the cytosolic enzyme glycerol-3-phosphate dehydrogenase [NAD(+)] to synthesize sn-glycerol 3-phosphate. Second, the mitochondrial outer membrane enzyme glycerol-3-phosphate acyltransferase esterifies an acyl-group to the sn-1 position of sn-glycerol 3-phosphate to form 1-acyl-sn-glycerol 3-phosphate (lysophosphatidic acid or LPA). Third, the enzyme 1-acyl-sn-glycerol-3-phosphate acyltransferase converts LPA into phosphatidic acid (PA or 1,2-diacyl-sn-glycerol 3-phosphate) by esterifying an acyl-group to the sn-2 position of the glycerol backbone. PA is then transferred to the inner mitochondrial membrane to continue cardiolipin synthesis. Fourth, magnesium-dependent phosphatidate cytidylyltransferase catalyzes the conversion of PA into CDP-diacylglycerol. Fifth, CDP-diacylglycerol--glycerol-3-phosphate 3-phosphatidyltransferase synthesizes phosphatidylglycerophosphate (PGP). Sixth, phosphatidylglycerophosphatase and protein-tyrosine phosphatase dephosphorylates PGP to form phosphatidylglycerol (PG). Last, cardiolipin synthase catalyzes the synthesis of cardiolipin by transferring a phosphatidyl group from a second CDP-diacylglycerol to PG. It requires a divalent metal cation cofactor.

References:
PMID 15057822, PMID 22673903, PMID 15489334, PMID 15632090